One subsystem of Fischerella-sp-NIES-3754 (paromita98/RECONSTRUCTION-OF-GENOME-SCALE-METABOLIC-MODEL), a genome-scale metabolic model of an organism or community that the file does not name: 26 reactions and 2 genes.

reaction | equation | compartment | EC | gene rule | PMID
Adenosine 5'-monophosphate phosphohydrolase | H2O + AMP => Phosphate + Adenosine | cytosol | 3.1.3.5 | NZ_AP017305_1_5459345_5458563 | -
Adenosine:phosphate alpha-D-ribosyltransferase | Phosphate + Adenosine <=> Adenine + Ribose 1-phosphate | cytosol | 2.4.2.1 | NZ_AP017305_1_4699021_4699803 | -
Deoxyadenosine:orthophosphate ribosyltransferase | Phosphate + Deoxyadenosine <=> Adenine + deoxyribose-1-phosphate | cytosol | 2.4.2.1 | NZ_AP017305_1_4699021_4699803 | -
Deoxyguanosine:orthophosphate ribosyltransferase | Phosphate + Deoxyguanosine <=> Guanine + deoxyribose-1-phosphate | cytosol | 2.4.2.1 | NZ_AP017305_1_4699021_4699803 | -
guanosine:phosphate alpha-D-ribosyltransferase | Phosphate + Guanosine <=> Ribose 1-phosphate + Guanine | cytosol | 2.4.2.1 | NZ_AP017305_1_4699021_4699803 | -
inosine:phosphate alpha-D-ribosyltransferase | Phosphate + Inosine <=> Ribose 1-phosphate + HYXN | cytosol | 2.4.2.1 | NZ_AP017305_1_4699021_4699803 | -
Deoxyinosine:orthophosphate ribosyltransferase | Phosphate + Deoxyinosine <=> HYXN + deoxyribose-1-phosphate | cytosol | 2.4.2.1 | NZ_AP017305_1_4699021_4699803 | -
deoxyuridine:orthophosphate 2-deoxy-D-ribosyltransferase | Phosphate + Deoxyuridine <=> Uracil + deoxyribose-1-phosphate | cytosol | 2.4.2.1 | NZ_AP017305_1_4699021_4699803 | -
purine-nucleoside:phosphate ribosyltransferase | Phosphate + Nebularine <=> Ribose 1-phosphate + Purine | cytosol | 2.4.2.1 | NZ_AP017305_1_4699021_4699803 | -
Cytidine-5'-monophosphate phosphohydrolase | H2O + CMP => Phosphate + Cytidine | cytosol | 3.1.3.5 | NZ_AP017305_1_5459345_5458563 | -
Uridine 5'-monophosphate phosphohydrolase | H2O + UMP => Phosphate + Uridine | cytosol | 3.1.3.5 | NZ_AP017305_1_5459345_5458563 | -
Inosine 5'-monophosphate phosphohydrolase | H2O + IMP => Phosphate + Inosine | cytosol | 3.1.3.5 | NZ_AP017305_1_5459345_5458563 | -
Guanosine 5'-monophosphate phosphohydrolase | H2O + GMP => Phosphate + Guanosine | cytosol | 3.1.3.5 | NZ_AP017305_1_5459345_5458563 | -
Thymidylate 5'-phosphohydrolase | H2O + dTMP => Phosphate + Thymidine | cytosol | 3.1.3.5 | NZ_AP017305_1_5459345_5458563 | -
2'-Deoxycytidine 5'-monophosphate phosphohydrolase | H2O + dCMP => Phosphate + Deoxycytidine | cytosol | 3.1.3.5 | NZ_AP017305_1_5459345_5458563 | -
2'-Deoxyguanosine 5'-monophosphate phosphohydrolase | H2O + dGMP => Phosphate + Deoxyguanosine | cytosol | 3.1.3.5 | NZ_AP017305_1_5459345_5458563 | -
2'-Deoxyadenosine 5'-monophosphate phosphohydrolase | H2O + dAMP => Phosphate + Deoxyadenosine | cytosol | 3.1.3.5 | NZ_AP017305_1_5459345_5458563 | -
2'-Deoxyuridine 5'-monophosphate phosphohydrolase | H2O + dUMP => Phosphate + Deoxyuridine | cytosol | 3.1.3.5 | NZ_AP017305_1_5459345_5458563 | -
Nicotinamide ribonucleotide phosphohydrolase | H2O + Nicotinamide ribonucleotide => Phosphate + N-Ribosylnicotinamide | cytosol | 3.1.3.5 | NZ_AP017305_1_5459345_5458563 | -
N-Ribosylnicotinamide:orthophosphate ribosyltransferase | Phosphate + N-Ribosylnicotinamide => H+ + Ribose 1-phosphate + Nicotinamide | cytosol | 2.4.2.1 | NZ_AP017305_1_4699021_4699803 | -
Xanthosine 5'-phosphate phosphohydrolase | H2O + XMP => Phosphate + Xanthosine | cytosol | 3.1.3.5 | NZ_AP017305_1_5459345_5458563 | -
Xanthosine:orthophosphate ribosyltransferase | Phosphate + Xanthosine => Ribose 1-phosphate + XAN | cytosol | 2.4.2.1 | NZ_AP017305_1_4699021_4699803 | -
Nicotinate D-ribonucleotide phosphohydrolase | H2O + Nicotinate ribonucleotide => Phosphate + Nicotinate D-ribonucleoside | cytosol | 3.1.3.5 | NZ_AP017305_1_5459345_5458563 | -
Nicotinate D-ribonucleoside:orthophosphate ribosyltransferase | Phosphate + Nicotinate D-ribonucleoside => H+ + Ribose 1-phosphate + Niacin | cytosol | 2.4.2.1 | NZ_AP017305_1_4699021_4699803 | -
5'-ribonucleotide phosphohydrolase | H2O + 5'-Ribonucleotide => Phosphate + H+ + Ribonucleoside | cytosol | 3.1.3.5 | NZ_AP017305_1_5459345_5458563 | -
5'-nucleotidase (dIMP) | H2O + dIMP => Phosphate + Deoxyinosine | cytosol | 3.1.3.5 | NZ_AP017305_1_5459345_5458563 | -

Genes: NZ_AP017305_1_5459345_5458563, NZ_AP017305_1_4699021_4699803

Subsystem: guanosine nucleotides degradation III